ecoli_k12 (kshitijtandon/fisabio-gapseq-workshop): guanine and guanosine salvage II
Organism: an organism or community that the file does not name
19 reactions and 6 genes.

1. Adenosine ribohydrolase (rxn00927_c0), EC 3.2.2.7
   H2O + Adenosine -> Adenine + D-Ribose  (cytosol)
   Genes: NP_414571.1 or NP_415184.1 or NP_416667.1

2. Xanthosine ribohydrolase (rxn01545_c0), EC 3.2.2.1
   H2O + Xanthosine <-> D-Ribose + XAN  (cytosol)
   Genes: NP_415184.1 or NP_416667.1

3. N-D-ribosylpurine ribohydrolase (rxn01683_c0), EC 3.2.2.1
   H2O + Nebularine <-> D-Ribose + Purine  (cytosol)
   Genes: NP_415184.1 or NP_416667.1

4. N-D-ribosylpurine ribohydrolase (rxn15319_c0), EC 3.2.2.1
   H2O + Nebularine <-> Purine + beta-D-Ribofuranose  (cytosol)
   Genes: NP_415184.1 or NP_416667.1

5. Adenosine ribohydrolase (rxn15162_c0), EC 3.2.2.7
   H2O + Adenosine <-> Adenine + beta-D-Ribofuranose  (cytosol)
   Genes: NP_414571.1 or NP_415184.1 or NP_416667.1

6. AMP:diphosphate phospho-D-ribosyltransferase (rxn00139_c0), EC 2.4.2.7
   Adenine + PRPP -> PPi + H+ + AMP  (cytosol)
   Genes: NP_414667.4 or NP_415002.1

7. Guanosine ribohydrolase (rxn15229_c0), EC 3.2.2.1
   H2O + Guanosine <-> Guanine + beta-D-Ribofuranose  (cytosol)
   Genes: NP_415184.1 or NP_416667.1

8. GMP:diphosphate 5-phospho-alpha-D-ribosyltransferase (rxn00915_c0), EC 2.4.2.22
   PRPP + Guanine -> PPi + H+ + GMP  (cytosol)
   Genes: NP_414667.4 or NP_414773.1 or NP_415002.1

9. Inosine ribohydrolase (rxn15248_c0), EC 3.2.2.1
   H2O + Inosine <-> HYXN + beta-D-Ribofuranose  (cytosol)
   Genes: NP_415184.1 or NP_416667.1

10. IMP:diphosphate phospho-D-ribosyltransferase (rxn00836_c0), EC 2.4.2.8
   PRPP + HYXN -> PPi + H+ + IMP  (cytosol)
   Genes: NP_414667.4

11. Xanthosine ribohydrolase (rxn15307_c0), EC 3.2.2.1
   H2O + Xanthosine <-> XAN + beta-D-Ribofuranose  (cytosol)
   Genes: NP_415184.1 or NP_416667.1

12. XMP:pyrophosphate phosphoribosyltransferase (rxn01544_c0), EC 2.4.2.22
   PRPP + XAN -> PPi + H+ + XMP  (cytosol)
   Genes: NP_414667.4 or NP_414773.1

13. N-Ribosylnicotinamide ribohydrolase (rxn00942_c0), EC 3.2.2.1
   H2O + N-Ribosylnicotinamide -> H+ + D-Ribose + Nicotinamide  (cytosol)
   Genes: NP_415184.1 or NP_416667.1

14. Guanosine ribohydrolase (rxn01226_c0), EC 3.2.2.1
   H2O + Guanosine -> D-Ribose + Guanine  (cytosol)
   Genes: NP_415184.1 or NP_416667.1

15. Inosine ribohydrolase (rxn01299_c0), EC 3.2.2.1
   H2O + Inosine -> D-Ribose + HYXN  (cytosol)
   Genes: NP_415184.1 or NP_416667.1

16. 6-thioinosine 5'-monophosphate:diphosphate phospho-D-ribosyltransferase (rxn11765_c0), EC 2.4.2.8
   PRPP + Mercaptopurine <-> PPi + 6-Thioinosine 5'-monophosphate  (cytosol)
   Genes: NP_414667.4

17. 6-methylthiopurine 5'-monophosphate ribonucleotide:diphosphate phospho-D-ribosyltransferase (rxn11766_c0), EC 2.4.2.8
   PRPP + 6-Methylmercaptopurine -> PPi + 6-Methylthioinosine-5'-monophosphate  (cytosol)
   Genes: NP_414667.4

18. 6-thioguanosine monophosphate:diphosphate phospho-D-ribosyltransferase (rxn11773_c0), EC 2.4.2.8
   PRPP + Thioguanine <-> PPi + 6-Thioguanosine monophosphate  (cytosol)
   Genes: NP_414667.4

19. N-ribosylnicotinamide ribohydrolase (rxn15165_c0), EC 3.2.2.1
   H2O + N-Ribosylnicotinamide -> H+ + Nicotinamide + beta-D-Ribofuranose  (cytosol)
   Genes: NP_415184.1 or NP_416667.1

Genes: NP_414667.4, NP_415002.1, NP_414773.1, NP_414571.1, NP_415184.1, NP_416667.1